ROS detoxification in Bacillus cereus VDM034
Subsystem of AGORA2 Bacillus cereus VDM034, a genome-scale metabolic model of Bacillus cereus VDM034, version 2.01. It holds 3 reactions and 19 genes.

- 2 H+ + 2 superoxide => Hydrogen peroxide + O2 in the cytosol. Superoxide Dismutase (EC 1.15.1.1), encoded by (IKO_RS23180 or IKO_RS17585) or IKO_RS04830 or IKO_RS20620.
- Hydrogen peroxide + Reduced thioredoxin => 2 H2O + Oxidized thioredoxin in the cytosol. hydrogen peroxide reductase (thioredoxin) (EC 1.11.1.7), encoded by IKO_RS07895 or IKO_RS21010 or WP_002191688.1 or IKO_RS04425 or WP_002085930.1 or IKO_RS18685 or WP_002030631.1 or WP_002091101.1 or IKO_RS27235 or IKO_RS01395.
- 2 Hydrogen peroxide => 2 H2O + O2 in the cytosol. Hydrogen-Peroxide:Hydrogen-Peroxide Oxidoreductase Ec:1.11.1.6, encoded by (WP_002188737.1 or WP_002190022.1 or IKO_RS11845 or IKO_RS19970 or IKO_RS03195) or (IKO_RS03195 or IKO_RS19970 or WP_002188737.1 or WP_002190022.1 or IKO_RS11845).